Cardiolipin Biosynthesis CL(i-12:0/13:0/a-13:0/i-17:0) (SMP0306045)

Organism: Mus musculus
Category: Metabolite Pathway / Metabolic

Summary
Cardiolipin (CL) is an important component of the inner mitochondrial membrane where it constitutes about 20% of the total lipid composition. It is essential for the optimal function of numerous enzymes that are involved in mitochondrial energy metabolism (Wikipedia). Cardiolipin biosynthesis occurs mainly in the mitochondria, but there also exists an alternative synthesis route for CDP-diacylglycerol that takes place in the endoplasmic reticulum. This second route may supplement this pathway. All membrane-localized enzymes are coloured dark green in the image. First, dihydroxyacetone phosphate (or glycerone phosphate) from glycolysis is used by the cytosolic enzyme glycerol-3-phosphate dehydrogenase [NAD(+)] to synthesize sn-glycerol 3-phosphate. Second, the mitochondrial outer membrane enzyme glycerol-3-phosphate acyltransferase esterifies an acyl-group to the sn-1 position of sn-glycerol 3-phosphate to form 1-acyl-sn-glycerol 3-phosphate (lysophosphatidic acid or LPA). Third, the enzyme 1-acyl-sn-glycerol-3-phosphate acyltransferase converts LPA into phosphatidic acid (PA or 1,2-diacyl-sn-glycerol 3-phosphate) by esterifying an acyl-group to the sn-2 position of the glycerol backbone. PA is then transferred to the inner mitochondrial membrane to continue cardiolipin synthesis. Fourth, magnesium-dependent phosphatidate cytidylyltransferase catalyzes the conversion of PA into CDP-diacylglycerol. Fifth, CDP-diacylglycerol--glycerol-3-phosphate 3-phosphatidyltransferase synthesizes phosphatidylglycerophosphate (PGP). Sixth, phosphatidylglycerophosphatase and protein-tyrosine phosphatase dephosphorylates PGP to form phosphatidylglycerol (PG). Last, cardiolipin synthase catalyzes the synthesis of cardiolipin by transferring a phosphatidyl group from a second CDP-diacylglycerol to PG. It requires a divalent metal cation cofactor.

Reactions among these elements
1. Dihydroxyacetone phosphate + NADH => Glycerol 3-phosphate + NAD; enzyme: Glycerol-3-phosphate dehydrogenase [NAD(+)], cytoplasmic (Gpd1)
2. Isododecanoyl-CoA + Glycerol 3-phosphate => Coenzyme A + LysoPA(i-12:0/0:0); enzyme: Glycerol-3-phosphate acyltransferase

Proteins
Glycerol-3-phosphate dehydrogenase [NAD(+)], cytoplasmic (Gpd1, P13707); Glycerol-3-phosphate dehydrogenase [NAD(+)], cytoplasmic (Gpd1, Q5DTS5); 1-Acyl-sn-glycerol-3-phosphate acyltransferase epsilon (Agpat5, Q9D1E8); 1-acyl-sn-glycerol-3-phosphate acyltransferase epsilon (Agpat5, Q8CGN6); Phosphatidate cytidylyltransferase 2 (Cds2, Q99L43); Phosphatidate cytidylyltransferase 2 (Cds2, Q6NSU1); CDP-diacylglycerol--glycerol-3-phosphate 3-phosphatidyltransferase, mitochondrial (Pgs1, Q8BHF7); CDP-diacylglycerol--glycerol-3-phosphate 3-phosphatidyltransferase, mitochondrial (Pgs1, Q8R4R7); Phosphatidylglycerophosphatase and protein-tyrosine phosphatase 1 (Ptpmt1, Q66GT5); Phosphatidylglycerophosphatase and protein-tyrosine phosphatase 1 (Ptpmt1, Q9D622); Glycerol-3-phosphate acyltransferase; Cardiolipin synthase

Genes in the diagram
Gpam, Crls1

Metabolites
CDP-DG(a-13:0/i-17:0); Coenzyme A; Cytidine monophosphate; Cytidine triphosphate; Dihydroxyacetone phosphate; Glycerol 3-phosphate; Hydrogen Ion; Isododecanoyl-CoA; LysoPA(i-12:0/0:0); NAD; NADH; PG(16:0/16:0); Phosphate; Pyrophosphate; Tridecanoyl-CoA; Water

References
PMID 3027100, PMID 3755721, PMID 3015943, PMID 1721057, PMID 16682971, PMID 16141072